One subsystem of AGORA2 Lysinibacillus fusiformis ZB2, a genome-scale metabolic model of Lysinibacillus fusiformis ZB2, version 2.01: 10 reactions and 19 genes.
Reactions are grouped by the subsystem they have in other AGORA2 strains.

- Acetoacetate + ATP + CoA -> Acetoacetyl-CoA + AMP + Diphosphate in the cytoplasm. Acetoacetyl Coenzyme A:Acetate Coa-Transferase (EC 6.2.1.16), encoded by (g.25748.CDS.1993 or g.25748.CDS.3039 or g.25748.CDS.3203 or g.25748.CDS.4130 or g.25748.CDS.3485 or g.25748.CDS.2873 or g.25748.CDS.2809 or g.25748.CDS.2072) and g.25748.CDS.1993.
- ATP + CoA + Propionate -> ADP + phosphate + Propanoyl-CoA in the cytoplasm. Acetate Coenzyme A Ligase (ADP-Forming) (EC 6.2.1.13), encoded by g.25748.CDS.2145.
- H2O + Oxaloacetate + Propanoyl-CoA -> 2-methylcitrate(3-) + CoA + H+ in the cytoplasm. 2-Methylcitrate Synthase (EC 2.3.3.5), encoded by g.25748.CDS.2205.
- (S)-methylmalonyl-CoA(5-) + Pyruvate <-> Oxaloacetate + Propanoyl-CoA in the cytoplasm. S 2 Methyl 3 oxopropanoyl CoA pyruvate carboxyltransferase, encoded by g.25748.CDS.2999.
- Malonyl-CoA + Pyruvate <-> Acetyl-CoA + Oxaloacetate in the cytoplasm. Malonyl CoA pyruvate carboxytransferase, encoded by g.25748.CDS.2999.
- (Z)-but-2-ene-1,2,3-tricarboxylate + H2O <-> (2S,3R)-3-hydroxybutane-1,2,3-tricarboxylate in the cytoplasm. 2-Methylisocitrate Dehydratase (EC 4.2.1.99), encoded by g.25748.CDS.2633.
- Succinyl-CoA <-> (R)-methylmalonyl-CoA(5-) in the cytoplasm. Methylmalonyl-CoA mutase (EC 5.4.99.2), encoded by g.25748.CDS.2509 or g.25748.CDS.195 or g.25748.CDS.157.
- (R)-methylmalonyl-CoA(5-) <-> (S)-methylmalonyl-CoA(5-) in the cytoplasm. methylmalonyl-CoA epimerase (EC 5.1.99.1), encoded by g.25748.CDS.505.
- H2O + (S)-methylmalonyl-CoA(5-) <-> Methylmalonate + CoA + H+ in the cytoplasm. (S)-Methylmalonyl-CoA hydrolase, encoded by g.25748.CDS.3518 or g.25748.CDS.2784.
- CoA + 3-oxopropanoate + NADP+ <-> H+ + Malonyl-CoA + NADPH in the cytoplasm. 3-Oxopropanoate:NADP+ oxidoreductase (decarboxylating, CoA-acetylating), encoded by g.25748.CDS.1013.

Subsystem: Propanoate metabolism